Cardiolipin Biosynthesis CL(18:1(11Z)/18:1(11Z)/18:1(11Z)/22:6(4Z,7Z,10Z,13Z,16Z,19Z)) (SMP0070441, PW071457)

Organism: Mus musculus
Category: Metabolite Pathway / Metabolic
Propagated by homology from SMP0028545

Summary:
Cardiolipin (CL) is an important component of the inner mitochondrial membrane where it constitutes about 20% of the total lipid composition. It is essential for the optimal function of numerous enzymes that are involved in mitochondrial energy metabolism (Wikipedia). Cardiolipin biosynthesis occurs mainly in the mitochondria, but there also exists an alternative synthesis route for CDP-diacylglycerol that takes place in the endoplasmic reticulum. This second route may supplement this pathway. All membrane-localized enzymes are coloured dark green in the image. First, dihydroxyacetone phosphate (or glycerone phosphate) from glycolysis is used by the cytosolic enzyme glycerol-3-phosphate dehydrogenase [NAD(+)] to synthesize sn-glycerol 3-phosphate. Second, the mitochondrial outer membrane enzyme glycerol-3-phosphate acyltransferase esterifies an acyl-group to the sn-1 position of sn-glycerol 3-phosphate to form 1-acyl-sn-glycerol 3-phosphate (lysophosphatidic acid or LPA). Third, the enzyme 1-acyl-sn-glycerol-3-phosphate acyltransferase converts LPA into phosphatidic acid (PA or 1,2-diacyl-sn-glycerol 3-phosphate) by esterifying an acyl-group to the sn-2 position of the glycerol backbone. PA is then transferred to the inner mitochondrial membrane to continue cardiolipin synthesis. Fourth, magnesium-dependent phosphatidate cytidylyltransferase catalyzes the conversion of PA into CDP-diacylglycerol. Fifth, CDP-diacylglycerol--glycerol-3-phosphate 3-phosphatidyltransferase synthesizes phosphatidylglycerophosphate (PGP). Sixth, phosphatidylglycerophosphatase and protein-tyrosine phosphatase dephosphorylates PGP to form phosphatidylglycerol (PG). Last, cardiolipin synthase catalyzes the synthesis of cardiolipin by transferring a phosphatidyl group from a second CDP-diacylglycerol to PG. It requires a divalent metal cation cofactor.

Steps:
1. NADH + Dihydroxyacetone phosphate + Hydrogen Ion => NAD + Glycerol 3-phosphate; catalyst: Glycerol-3-phosphate dehydrogenase [NAD(+)], cytoplasmic (Gpd1)
2. Glycerol 3-phosphate + cis-Vaccenoyl-CoA => Coenzyme A + LPA(18:1(11Z)/0:0); catalyst: Glycerol-3-phosphate acyltransferase 1, mitochondrial (Gpam)
3. LPA(18:1(11Z)/0:0) + cis-Vaccenoyl-CoA => Coenzyme A + PA(18:1(11Z)/18:1(11Z)); catalyst: 1-acyl-sn-glycerol-3-phosphate acyltransferase epsilon (Agpat5)
4. Transport: PA(18:1(11Z)/18:1(11Z)) [Mitochondrial Outer Membrane] => PA(18:1(11Z)/18:1(11Z)) [Mitochondrial Inner Membrane]
5. Cytidine triphosphate + PA(18:1(11Z)/18:1(11Z)) => Pyrophosphate + CDP-DG(18:1(11Z)/18:1(11Z)); catalyst: Phosphatidate cytidylyltransferase 2 (Cds2); EC 2.7.7.41
6. CDP-DG(18:1(11Z)/18:1(11Z)) + Glycerol 3-phosphate => Cytidine monophosphate + PGP(18:1(11Z)/18:1(11Z)); catalyst: CDP-diacylglycerol--glycerol-3-phosphate 3-phosphatidyltransferase, mitochondrial (Pgs1); EC 2.7.8.5
7. Water + PGP(18:1(11Z)/18:1(11Z)) => Phosphate + PG(18:1(11Z)/18:1(11Z)); catalyst: Phosphatidylglycerophosphatase and protein-tyrosine phosphatase 1 (Ptpmt1)
8. CDP-DG(18:1(11Z)/22:6(4Z,7Z,10Z,13Z,16Z,19Z)) + PG(18:1(11Z)/18:1(11Z)) => Cytidine monophosphate + CL(18:1(11Z)/18:1(11Z)/18:1(11Z)/22:6(4Z,7Z,10Z,13Z,16Z,19Z)); catalyst: Cardiolipin synthase (CMP-forming) (Crls1)

Linked pathways:
Glycolysis via Dihydroxyacetone phosphate

Proteins:
Glycerol-3-phosphate acyltransferase 1, mitochondrial (Gpam, Q61586); Phosphatidylglycerophosphatase and protein-tyrosine phosphatase 1 (Ptpmt1, Q66GT5); CDP-diacylglycerol--glycerol-3-phosphate 3-phosphatidyltransferase, mitochondrial (Pgs1, Q8BHF7); Phosphatidate cytidylyltransferase 2 (Cds2, Q99L43); 1-acyl-sn-glycerol-3-phosphate acyltransferase epsilon (Agpat5, Q9D1E8); Cardiolipin synthase (CMP-forming) (Crls1, Q80ZM8); Glycerol-3-phosphate dehydrogenase [NAD(+)], cytoplasmic (Gpd1, P13707)

Metabolites:
CDP-DG(18:1(11Z)/18:1(11Z)); CDP-DG(18:1(11Z)/22:6(4Z,7Z,10Z,13Z,16Z,19Z)); CL(18:1(11Z)/18:1(11Z)/18:1(11Z)/22:6(4Z,7Z,10Z,13Z,16Z,19Z)); Coenzyme A; Cytidine monophosphate; Cytidine triphosphate; Dihydroxyacetone phosphate; Glycerol 3-phosphate; Hydrogen Ion; LPA(18:1(11Z)/0:0); NAD; NADH; PA(18:1(11Z)/18:1(11Z)); PG(18:1(11Z)/18:1(11Z)); PGP(18:1(11Z)/18:1(11Z)); Phosphate; Pyrophosphate; Water; cis-Vaccenoyl-CoA

References:
PMID 22409430